Cardiolipin Biosynthesis CL(i-13:0/i-21:0/24:0/a-25:0) (SMP0529621)

Organism: Mus musculus
Category: Metabolite Pathway / Metabolic

Description
Cardiolipin (CL) is an important component of the inner mitochondrial membrane where it constitutes about 20% of the total lipid composition. It is essential for the optimal function of numerous enzymes that are involved in mitochondrial energy metabolism (Wikipedia). Cardiolipin biosynthesis occurs mainly in the mitochondria, but there also exists an alternative synthesis route for CDP-diacylglycerol that takes place in the endoplasmic reticulum. This second route may supplement this pathway. All membrane-localized enzymes are coloured dark green in the image. First, dihydroxyacetone phosphate (or glycerone phosphate) from glycolysis is used by the cytosolic enzyme glycerol-3-phosphate dehydrogenase [NAD(+)] to synthesize sn-glycerol 3-phosphate. Second, the mitochondrial outer membrane enzyme glycerol-3-phosphate acyltransferase esterifies an acyl-group to the sn-1 position of sn-glycerol 3-phosphate to form 1-acyl-sn-glycerol 3-phosphate (lysophosphatidic acid or LPA). Third, the enzyme 1-acyl-sn-glycerol-3-phosphate acyltransferase converts LPA into phosphatidic acid (PA or 1,2-diacyl-sn-glycerol 3-phosphate) by esterifying an acyl-group to the sn-2 position of the glycerol backbone. PA is then transferred to the inner mitochondrial membrane to continue cardiolipin synthesis. Fourth, magnesium-dependent phosphatidate cytidylyltransferase catalyzes the conversion of PA into CDP-diacylglycerol. Fifth, CDP-diacylglycerol--glycerol-3-phosphate 3-phosphatidyltransferase synthesizes phosphatidylglycerophosphate (PGP). Sixth, phosphatidylglycerophosphatase and protein-tyrosine phosphatase dephosphorylates PGP to form phosphatidylglycerol (PG). Last, cardiolipin synthase catalyzes the synthesis of cardiolipin by transferring a phosphatidyl group from a second CDP-diacylglycerol to PG. It requires a divalent metal cation cofactor.

Reactions among these elements
1. Dihydroxyacetone phosphate + NADH => Glycerol 3-phosphate + NAD; enzyme: Glycerol-3-phosphate dehydrogenase [NAD(+)], cytoplasmic (Gpd1)
2. Isotridecanoyl-CoA + Glycerol 3-phosphate => Coenzyme A + LysoPA(i-13:0/0:0); enzyme: Glycerol-3-phosphate acyltransferase
3. LysoPA(i-13:0/0:0) + Isoheneicosanoyl-CoA => PA(i-13:0/i-21:0) + Coenzyme A; enzyme: 1-Acyl-sn-glycerol-3-phosphate acyltransferase epsilon
4. Cytidine triphosphate + PA(i-13:0/i-21:0) => Pyrophosphate + CDP-DG(i-13:0/i-21:0); enzyme: Phosphatidate cytidylyltransferase 2
5. CDP-DG(i-13:0/i-21:0) + Glycerol 3-phosphate => PGP(i-13:0/i-21:0) + Cytidine monophosphate; enzyme: CDP-diacylglycerol--glycerol-3-phosphate 3-phosphatidyltransferase, mitochondrial

Proteins
Glycerol-3-phosphate dehydrogenase [NAD(+)], cytoplasmic (Gpd1, P13707); Glycerol-3-phosphate dehydrogenase [NAD(+)], cytoplasmic (Gpd1, Q5DTS5); 1-Acyl-sn-glycerol-3-phosphate acyltransferase epsilon (Agpat5, Q9D1E8); 1-acyl-sn-glycerol-3-phosphate acyltransferase epsilon (Agpat5, Q8CGN6); Phosphatidate cytidylyltransferase 2 (Cds2, Q99L43); Phosphatidate cytidylyltransferase 2 (Cds2, Q6NSU1); CDP-diacylglycerol--glycerol-3-phosphate 3-phosphatidyltransferase, mitochondrial (Pgs1, Q8BHF7); CDP-diacylglycerol--glycerol-3-phosphate 3-phosphatidyltransferase, mitochondrial (Pgs1, Q8R4R7); Phosphatidylglycerophosphatase and protein-tyrosine phosphatase 1 (Ptpmt1, Q66GT5); Phosphatidylglycerophosphatase and protein-tyrosine phosphatase 1 (Ptpmt1, Q9D622); Glycerol-3-phosphate acyltransferase; Cardiolipin synthase

Genes in the diagram
Gpam, Crls1

Metabolites
CDP-DG(i-13:0/i-21:0); Coenzyme A; Cytidine monophosphate; Cytidine triphosphate; Dihydroxyacetone phosphate; Glycerol 3-phosphate; Hydrogen Ion; Isoheneicosanoyl-CoA; Isotridecanoyl-CoA; LysoPA(i-13:0/0:0); NAD; NADH; PA(i-13:0/i-21:0); PG(16:0/16:0); PGP(i-13:0/i-21:0); Phosphate; Pyrophosphate; Water

References
PMID 3027100, PMID 3755721, PMID 3015943, PMID 1721057, PMID 16682971, PMID 16141072